# Pyrimidine Ribonucleosides Degradation (SMP0646261)

Organism: Stenotrophomonas maltophilia D457
Category: Metabolite Pathway / Metabolic
Propagated by homology from SMP0002038

## Summary
Cytidine and uridine are transported through their corresponding nucleoside hydrogen symporters. Once cytidine is incorporated into the cytosol, it is deaminated through a reaction with water and a hydrogen ion through a cytidine deaminase resulting in the release of ammonium and uridine. Uridine is then lyased by a phosphate through a uridine phosphorylase resulting in the release of a uracil and an alpha-D-ribose-1-phosphate. This compound is then transformed into an isomer D-ribose 5-phosphate through an alpha-D-ribose 1,5-phosphomutase. This compound is then incorporated into the pentose phosphate pathway.